# Styrene degradation - Cupriavidus sp. ISTL7
KEGG pathway cupr00643
Organism: Cupriavidus sp. ISTL7 (Prokaryotes > Bacteria > Betaproteobacteria > Cupriavidus)
Derived from the reference map by orthology, which does not show that the pathway is active here.
Only part of this genome's gene assignments is listed here.
Class: Metabolism > Xenobiotics biodegradation and metabolism

[Reactions]
- 4-Fumarylacetoacetate => Fumarate + Acetoacetate. Acetoacetate + Fumarate <=> 4-Fumarylacetoacetate + H2O (R01364, EC 3.7.1.2). Catalysed by fumarylacetoacetase: fahA (IC580_21315).
- Lactoyl-CoA => (S)-Lactate. Lactoyl-CoA + Acetate <=> (S)-Lactate + Acetyl-CoA (R05508, EC 2.8.3.1). Catalysed by propionate CoA-transferase: IC580_10185.
- Acrylamide => Acrylic acid. Acrylic acid + Ammonia <=> Acrylamide + H2O (R05551, EC 3.5.1.4). Catalysed by amidase: IC580_19300.
- 2-Phenylacetamide => Phenylacetic acid. 2-Phenylacetamide + H2O <=> Phenylacetic acid + Ammonia (R02540, EC 3.5.1.4). Catalysed by amidase: IC580_19300.
